Pathway: Biosynthesis of amino acids - Nocardioides seonyuensis
KEGG pathway nsn01230
Organism: Nocardioides seonyuensis (Prokaryotes > Bacteria > Actinomycetota > Nocardioides)
The steps and any description are KEGG's general ones. This genome's genes are matched to them by orthology.
Only part of this genome's gene assignments is listed here.
Class: Pathway map

This map presents a modular architecture of the biosynthesis pathways of twenty amino acids, which may be viewed as consisting of the core part and its extensions. The core part is the KEGG module for conversion of three-carbon compounds from glyceraldehyde-3P to pyruvate, together with the pathways around serine and glycine. This KEGG module is the most conserved one in the KEGG MODULE database and is found in almost all the completely sequenced genomes. The extensions are the pathways containing the reaction modules RM001, RM033, RM032, and RM002 for biosynthesis of branched-chain amino acids (left) and basic amino acids (bottom), and the pathways for biosynthesis of histidine and aromatic amino acids (top right). It is interesting to note that the so-called essential amino acids that cannot be synthesized in human and other organisms generally appear in these extensions. Furthermore, the bottom extension of basic amino acids appears to be most divergent containing multiple pathways for lysine biosynthesis and multiple gene sets for arginine biosynthesis.

Valine/isoleucine biosynthesis, pyruvate => valine / 2-oxobutanoate => isoleucine (module M00019, complete in this genome)
Step 1: Pyruvate => (S)-2-Acetolactate. (S)-2-Acetolactate + CO2 <=> 2 Pyruvate (R00226, EC 2.2.1.6). Catalysed by acetolactate synthase I/II/III large subunit: EXE58_01390; acetolactate synthase I/III small subunit: ilvN (EXE58_01385).
Step 2: (S)-2-Acetolactate <=> 3-Hydroxy-3-methyl-2-oxobutanoic acid (R05071, EC 1.1.1.86). Catalysed by ketol-acid reductoisomerase: ilvC (EXE58_01380).
Step 3: 3-Hydroxy-3-methyl-2-oxobutanoic acid => (R)-2,3-Dihydroxy-3-methylbutanoate. (R)-2,3-Dihydroxy-3-methylbutanoate + NADP+ <=> 3-Hydroxy-3-methyl-2-oxobutanoic acid + NADPH + H+ (R04440, EC 1.1.1.86). Catalysed by ketol-acid reductoisomerase: ilvC.
  Alternative to steps 2-3: (S)-2-Acetolactate => (R)-2,3-Dihydroxy-3-methylbutanoate. (R)-2,3-Dihydroxy-3-methylbutanoate + NADP+ <=> (S)-2-Acetolactate + NADPH + H+ (R04439, EC 1.1.1.86). Catalysed by ketol-acid reductoisomerase: ilvC.
Step 4: (R)-2,3-Dihydroxy-3-methylbutanoate => 3-Methyl-2-oxobutanoic acid. (R)-2,3-Dihydroxy-3-methylbutanoate <=> 3-Methyl-2-oxobutanoic acid + H2O (R04441, EC 4.2.1.9). Catalysed by dihydroxy-acid dehydratase: ilvD (EXE58_01450).
Step 5: 3-Methyl-2-oxobutanoic acid <=> L-Valine. L-Valine + 2-Oxoglutarate <=> 3-Methyl-2-oxobutanoic acid + L-Glutamate (R01214, EC 2.6.1.42). Catalysed by branched-chain amino acid aminotransferase: EXE58_01320, EXE58_16270.
Step 6: New starting compound: 2-Oxobutanoate => (S)-2-Aceto-2-hydroxybutanoate. Pyruvate + 2-Oxobutanoate <=> (S)-2-Aceto-2-hydroxybutanoate + CO2 (R08648, EC 2.2.1.6). Catalysed by acetolactate synthase I/II/III large subunit: EXE58_01390; acetolactate synthase I/III small subunit: ilvN.
Step 7: (S)-2-Aceto-2-hydroxybutanoate <=> (R)-3-Hydroxy-3-methyl-2-oxopentanoate (R05069, EC 1.1.1.86). Catalysed by ketol-acid reductoisomerase: ilvC.
Step 8: (R)-3-Hydroxy-3-methyl-2-oxopentanoate => (R)-2,3-Dihydroxy-3-methylpentanoate. (R)-2,3-Dihydroxy-3-methylpentanoate + NADP+ <=> (R)-3-Hydroxy-3-methyl-2-oxopentanoate + NADPH + H+ (R05068, EC 1.1.1.86). Catalysed by ketol-acid reductoisomerase: ilvC.
Step 9: (R)-2,3-Dihydroxy-3-methylpentanoate => (S)-3-Methyl-2-oxopentanoic acid. (R)-2,3-Dihydroxy-3-methylpentanoate <=> (S)-3-Methyl-2-oxopentanoic acid + H2O (R05070, EC 4.2.1.9). Catalysed by dihydroxy-acid dehydratase: ilvD.
Step 10: (S)-3-Methyl-2-oxopentanoic acid <=> L-Isoleucine. L-Isoleucine + 2-Oxoglutarate <=> (S)-3-Methyl-2-oxopentanoic acid + L-Glutamate (R02199, EC 2.6.1.42). Catalysed by branched-chain amino acid aminotransferase: EXE58_01320, EXE58_16270.

Lysine biosynthesis, succinyl-DAP pathway, aspartate => lysine (module M00016, complete in this genome)
Step 1: L-Aspartate => 4-Phospho-L-aspartate. ATP + L-Aspartate <=> ADP + 4-Phospho-L-aspartate (R00480, EC 2.7.2.4). Catalysed by aspartate kinase: EXE58_06695.
Step 2: 4-Phospho-L-aspartate => L-Aspartate 4-semialdehyde. L-Aspartate 4-semialdehyde + Orthophosphate + NADP+ <=> 4-Phospho-L-aspartate + NADPH + H+ (R02291, EC 1.2.1.11). Catalysed by aspartate-semialdehyde dehydrogenase: EXE58_06690.
Step 3: L-Aspartate 4-semialdehyde => (2S,4S)-4-Hydroxy-2,3,4,5-tetrahydrodipicolinate. L-Aspartate 4-semialdehyde + Pyruvate <=> (2S,4S)-4-Hydroxy-2,3,4,5-tetrahydrodipicolinate + H2O (R10147, EC 4.3.3.7). Catalysed by 4-hydroxy-tetrahydrodipicolinate synthase: dapA (EXE58_16010).
Step 4: (2S,4S)-4-Hydroxy-2,3,4,5-tetrahydrodipicolinate => 2,3,4,5-Tetrahydrodipicolinate. 2,3,4,5-Tetrahydrodipicolinate + NAD+ + H2O <=> (2S,4S)-4-Hydroxy-2,3,4,5-tetrahydrodipicolinate + NADH + H+ (R04198, EC 1.17.1.8). Catalysed by 4-hydroxy-tetrahydrodipicolinate reductase: EXE58_00640. Alternatively: 2,3,4,5-Tetrahydrodipicolinate + NADP+ + H2O <=> (2S,4S)-4-Hydroxy-2,3,4,5-tetrahydrodipicolinate + NADPH + H+ (R04199, EC 1.17.1.8). Catalysed by 4-hydroxy-tetrahydrodipicolinate reductase: EXE58_00640.
Step 5: 2,3,4,5-Tetrahydrodipicolinate => N-Succinyl-2-L-amino-6-oxoheptanedioate. Succinyl-CoA + 2,3,4,5-Tetrahydrodipicolinate + H2O <=> CoA + N-Succinyl-2-L-amino-6-oxoheptanedioate (R04365, EC 2.3.1.117). Catalysed by 2,3,4,5-tetrahydropyridine-2,6-dicarboxylate N-succinyltransferase: dapD (EXE58_02625).
Step 6: N-Succinyl-2-L-amino-6-oxoheptanedioate => N-Succinyl-LL-2,6-diaminoheptanedioate. N-Succinyl-LL-2,6-diaminoheptanedioate + 2-Oxoglutarate <=> N-Succinyl-2-L-amino-6-oxoheptanedioate + L-Glutamate (R04475, EC 2.6.1.17). Catalysed by acetylornithine/N-succinyldiaminopimelate aminotransferase: EXE58_17190; N-succinyldiaminopimelate aminotransferase: EXE58_09940.
Step 7: N-Succinyl-LL-2,6-diaminoheptanedioate => LL-2,6-Diaminoheptanedioate. N-Succinyl-LL-2,6-diaminoheptanedioate + H2O <=> Succinate + LL-2,6-Diaminoheptanedioate (R02734, EC 3.5.1.18). Catalysed by succinyl-diaminopimelate desuccinylase: EXE58_02580.
Step 8: LL-2,6-Diaminoheptanedioate <=> meso-2,6-Diaminoheptanedioate (R02735, EC 5.1.1.7). Catalysed by diaminopimelate epimerase: EXE58_11670.
Step 9: meso-2,6-Diaminoheptanedioate => L-Lysine. meso-2,6-Diaminoheptanedioate <=> L-Lysine + CO2 (R00451, EC 4.1.1.20). Catalysed by diaminopimelate decarboxylase: lysA (EXE58_14155).

Histidine biosynthesis, PRPP => histidine (module M00026, complete in this genome)
Step 1: 5-Phospho-alpha-D-ribose 1-diphosphate => 1-(5-Phospho-D-ribosyl)-ATP. 1-(5-Phospho-D-ribosyl)-ATP + Diphosphate <=> ATP + 5-Phospho-alpha-D-ribose 1-diphosphate (R01071, EC 2.4.2.17). Catalysed by ATP phosphoribosyltransferase: EXE58_17085.
Step 2: 1-(5-Phospho-D-ribosyl)-ATP => Phosphoribosyl-AMP. 1-(5-Phospho-D-ribosyl)-ATP + H2O <=> Phosphoribosyl-AMP + Diphosphate (R04035, EC 3.6.1.31). Catalysed by phosphoribosyl-ATP pyrophosphohydrolase: EXE58_17080.
Step 3: Phosphoribosyl-AMP => 5-(5-Phospho-D-ribosylaminoformimino)-1-(5-phosphoribosyl)-imidazole-4-carboxamide. Phosphoribosyl-AMP + H2O <=> 5-(5-Phospho-D-ribosylaminoformimino)-1-(5-phosphoribosyl)-imidazole-4-carboxamide (R04037, EC 3.5.4.19). Catalysed by phosphoribosyl-AMP cyclohydrolase: hisI (EXE58_16275).
Step 4: 5-(5-Phospho-D-ribosylaminoformimino)-1-(5-phosphoribosyl)-imidazole-4-carboxamide <=> N-(5'-Phospho-D-1'-ribulosylformimino)-5-amino-1-(5''-phospho-D-ribosyl)-4-imidazolecarboxamide (R04640, EC 5.3.1.16). Catalysed by phosphoribosyl isomerase A: priA (EXE58_19130).
Step 5: N-(5'-Phospho-D-1'-ribulosylformimino)-5-amino-1-(5''-phospho-D-ribosyl)-4-imidazolecarboxamide => D-erythro-1-(Imidazol-4-yl)glycerol 3-phosphate. N-(5'-Phospho-D-1'-ribulosylformimino)-5-amino-1-(5''-phospho-D-ribosyl)-4-imidazolecarboxamide + L-Glutamine <=> D-erythro-1-(Imidazol-4-yl)glycerol 3-phosphate + 1-(5'-Phosphoribosyl)-5-amino-4-imidazolecarboxamide + L-Glutamate (R04558, EC 4.3.2.10). Catalysed by imidazole glycerol-phosphate synthase subunit HisF: hisF (EXE58_19125); imidazole glycerol-phosphate synthase subunit HisH: hisH (EXE58_19160).
Step 6: D-erythro-1-(Imidazol-4-yl)glycerol 3-phosphate => 3-(Imidazol-4-yl)-2-oxopropyl phosphate. D-erythro-1-(Imidazol-4-yl)glycerol 3-phosphate <=> 3-(Imidazol-4-yl)-2-oxopropyl phosphate + H2O (R03457, EC 4.2.1.19). Catalysed by imidazoleglycerol-phosphate dehydratase: hisB (EXE58_19165).
Step 7: 3-(Imidazol-4-yl)-2-oxopropyl phosphate => L-Histidinol phosphate. L-Histidinol phosphate + 2-Oxoglutarate <=> 3-(Imidazol-4-yl)-2-oxopropyl phosphate + L-Glutamate (R03243, EC 2.6.1.9). Catalysed by histidinol-phosphate aminotransferase: EXE58_09320, EXE58_14795, EXE58_19170.
Step 8: L-Histidinol phosphate => L-Histidinol. L-Histidinol phosphate + H2O <=> L-Histidinol + Orthophosphate (R03013, EC 3.1.3.15). Catalysed by histidinol-phosphatase: EXE58_13970.
Step 9: L-Histidinol => L-Histidinal. L-Histidinol + NAD+ <=> L-Histidinal + NADH + H+ (R03012, EC 1.1.1.23). Catalysed by histidinol dehydrogenase: hisD (EXE58_19175).
Step 10: L-Histidinal => L-Histidine. L-Histidinal + H2O + NAD+ <=> L-Histidine + NADH + H+ (R01163, EC 1.1.1.23). Catalysed by histidinol dehydrogenase: hisD.

Glycolysis, core module involving three-carbon compounds (module M00002, complete in this genome)
Step 1: Glycerone phosphate <=> D-Glyceraldehyde 3-phosphate. D-Glyceraldehyde 3-phosphate <=> Glycerone phosphate (R01015, EC 5.3.1.1). Catalysed by triosephosphate isomerase (TIM): EXE58_18180.
Step 2: D-Glyceraldehyde 3-phosphate <=> 3-Phospho-D-glyceroyl phosphate. D-Glyceraldehyde 3-phosphate + Orthophosphate + NAD+ <=> 3-Phospho-D-glyceroyl phosphate + NADH + H+ (R01061, EC 1.2.1.12). Catalysed by glyceraldehyde 3-phosphate dehydrogenase (phosphorylating): gap (EXE58_18190).
Step 3: 3-Phospho-D-glyceroyl phosphate <=> 3-Phospho-D-glycerate. ATP + 3-Phospho-D-glycerate <=> ADP + 3-Phospho-D-glyceroyl phosphate (R01512, EC 2.7.2.3). Catalysed by phosphoglycerate kinase: EXE58_18185.
Step 4: 3-Phospho-D-glycerate <=> 2-Phospho-D-glycerate. 2-Phospho-D-glycerate <=> 3-Phospho-D-glycerate (R01518, EC 5.4.2.11). Catalysed by 2,3-bisphosphoglycerate-dependent phosphoglycerate mutase: EXE58_04640.
Step 5: 2-Phospho-D-glycerate <=> Phosphoenolpyruvate. 2-Phospho-D-glycerate <=> Phosphoenolpyruvate + H2O (R00658, EC 4.2.1.11). Catalysed by enolase 1/2/3: EXE58_03390.
Step 6: Phosphoenolpyruvate => Pyruvate. ATP + Pyruvate <=> ADP + Phosphoenolpyruvate (R00200, EC 2.7.1.40). Catalysed by pyruvate kinase: pyk (EXE58_16325).

Threonine biosynthesis, aspartate => homoserine => threonine (module M00018, complete in this genome)
Step 1: L-Aspartate => 4-Phospho-L-aspartate. Reaction R00480 (EXE58_06695), as in step 1 of module M00016.
Step 2: 4-Phospho-L-aspartate => L-Aspartate 4-semialdehyde. Reaction R02291 (EXE58_06690), as in step 2 of module M00016.
Step 3: L-Aspartate 4-semialdehyde => L-Homoserine. L-Homoserine + NAD+ <=> L-Aspartate 4-semialdehyde + NADH + H+ (R01773, EC 1.1.1.3). Catalysed by homoserine dehydrogenase: EXE58_14160. Alternatively: L-Homoserine + NADP+ <=> L-Aspartate 4-semialdehyde + NADPH + H+ (R01775, EC 1.1.1.3). Catalysed by homoserine dehydrogenase: EXE58_14160.
Step 4: L-Homoserine => O-Phospho-L-homoserine. ATP + L-Homoserine <=> ADP + O-Phospho-L-homoserine (R01771, EC 2.7.1.39). Catalysed by homoserine kinase: EXE58_14170.
Step 5: O-Phospho-L-homoserine => L-Threonine. O-Phospho-L-homoserine + H2O <=> L-Threonine + Orthophosphate (R01466, EC 4.2.3.1). Catalysed by threonine synthase: EXE58_04470, EXE58_14165.

Ornithine biosynthesis, glutamate => ornithine (module M00028, complete in this genome)
Step 1: L-Glutamate => N-Acetyl-L-glutamate. Acetyl-CoA + L-Glutamate <=> CoA + N-Acetyl-L-glutamate (R00259, EC 2.3.1.1). Catalysed by glutamate N-acetyltransferase / amino-acid N-acetyltransferase: argJ (EXE58_17180); N-acetylglutamate synthase: EXE58_02655.
Step 2: N-Acetyl-L-glutamate => N-Acetyl-L-glutamate 5-phosphate. ATP + N-Acetyl-L-glutamate <=> ADP + N-Acetyl-L-glutamate 5-phosphate (R02649, EC 2.7.2.8). Catalysed by acetylglutamate kinase: argB (EXE58_17185).
Step 3: N-Acetyl-L-glutamate 5-phosphate => N-Acetyl-L-glutamate 5-semialdehyde. N-Acetyl-L-glutamate 5-semialdehyde + Orthophosphate + NADP+ <=> N-Acetyl-L-glutamate 5-phosphate + NADPH + H+ (R03443, EC 1.2.1.38). Catalysed by N-acetyl-gamma-glutamyl-phosphate reductase: EXE58_17170.
Step 4: N-Acetyl-L-glutamate 5-semialdehyde => N-Acetylornithine. N-Acetylornithine + 2-Oxoglutarate <=> N-Acetyl-L-glutamate 5-semialdehyde + L-Glutamate (R02283, EC 2.6.1.11). Catalysed by acetylornithine/N-succinyldiaminopimelate aminotransferase: EXE58_17190.
Step 5: N-Acetylornithine => L-Ornithine. N-Acetylornithine + L-Glutamate <=> L-Ornithine + N-Acetyl-L-glutamate (R02282, EC 2.3.1.35). Catalysed by glutamate N-acetyltransferase / amino-acid N-acetyltransferase: argJ.

Pentose phosphate pathway, non-oxidative phase, fructose-6P => ribose-5P (module M00007, complete in this genome)
Step 1: D-Fructose 6-phosphate + D-Glyceraldehyde 3-phosphate <=> D-Erythrose 4-phosphate + D-Xylulose 5-phosphate (R01067, EC 2.2.1.1). Catalysed by transketolase: EXE58_18135.
Step 2: D-Erythrose 4-phosphate + D-Fructose 6-phosphate <=> Sedoheptulose 7-phosphate + D-Glyceraldehyde 3-phosphate. Sedoheptulose 7-phosphate + D-Glyceraldehyde 3-phosphate <=> D-Erythrose 4-phosphate + D-Fructose 6-phosphate (R08575, EC 2.2.1.2). Catalysed by transaldolase: tal (EXE58_18140).
Step 3: Sedoheptulose 7-phosphate + D-Glyceraldehyde 3-phosphate <=> D-Ribose 5-phosphate + D-Xylulose 5-phosphate (R01641, EC 2.2.1.1). Catalysed by transketolase: EXE58_18135.
Step 4: D-Xylulose 5-phosphate <=> D-Ribulose 5-phosphate. D-Ribulose 5-phosphate <=> D-Xylulose 5-phosphate (R01529, EC 5.1.3.1). Catalysed by ribulose-phosphate 3-epimerase: rpe (EXE58_17050).
Step 5: D-Ribulose 5-phosphate <=> D-Ribose 5-phosphate. D-Ribose 5-phosphate <=> D-Ribulose 5-phosphate (R01056, EC 5.3.1.6). Catalysed by ribose 5-phosphate isomerase B: EXE58_01775.

Serine biosynthesis, glycerate-3P => serine (module M00020, complete in this genome)
Step 1: 3-Phospho-D-glycerate <=> 3-Phosphonooxypyruvate. 3-Phospho-D-glycerate + NAD+ <=> 3-Phosphonooxypyruvate + NADH + H+ (R01513, EC 1.1.1.95). Catalysed by D-3-phosphoglycerate dehydrogenase / 2-oxoglutarate reductase: EXE58_01355, serA (EXE58_06340).
Step 2: 3-Phosphonooxypyruvate <=> O-Phospho-L-serine. O-Phospho-L-serine + 2-Oxoglutarate <=> 3-Phosphonooxypyruvate + L-Glutamate (R04173, EC 2.6.1.52). Catalysed by phosphoserine aminotransferase: EXE58_11300.
Step 3: O-Phospho-L-serine => L-Serine. O-Phospho-L-serine + H2O <=> L-Serine + Orthophosphate (R00582, EC 3.1.3.3). Catalysed by phosphoserine phosphatase: serB (EXE58_17935).

Citrate cycle, first carbon oxidation, oxaloacetate => 2-oxoglutarate (module M00010, complete in this genome)
Step 1: Oxaloacetate + Acetyl-CoA => Citrate. Citrate + CoA <=> Acetyl-CoA + H2O + Oxaloacetate (R00351, EC 2.3.3.1). Catalysed by citrate synthase: EXE58_11325.
Step 2: Citrate => Isocitrate. Citrate <=> cis-Aconitate + H2O (R01325, EC 4.2.1.3). Catalysed by aconitate hydratase: EXE58_16815. Then: Isocitrate <=> cis-Aconitate + H2O (R01900, EC 4.2.1.3). Catalysed by aconitate hydratase: EXE58_16815. Alternatively: Citrate <=> Isocitrate (R01324, EC 4.2.1.3). Catalysed by aconitate hydratase: EXE58_16815.
Step 3: Isocitrate => 2-Oxoglutarate. Isocitrate + NADP+ <=> Oxalosuccinate + NADPH + H+ (R01899, EC 1.1.1.42). Catalysed by isocitrate dehydrogenase: EXE58_12580. Then: Oxalosuccinate <=> 2-Oxoglutarate + CO2 (R00268, EC 1.1.1.42). Catalysed by isocitrate dehydrogenase: EXE58_12580. Alternatively: Isocitrate + NADP+ <=> 2-Oxoglutarate + CO2 + NADPH + H+ (R00267, EC 1.1.1.42). Catalysed by isocitrate dehydrogenase: EXE58_12580.

Proline biosynthesis, glutamate => proline (module M00015, complete in this genome)
Step 1: L-Glutamate => L-Glutamyl 5-phosphate. ATP + L-Glutamate <=> ADP + L-Glutamyl 5-phosphate (R00239, EC 2.7.2.11). Catalysed by glutamate 5-kinase: EXE58_01600.
Step 2: L-Glutamyl 5-phosphate => L-Glutamate 5-semialdehyde. L-Glutamate 5-semialdehyde + Orthophosphate + NADP+ <=> L-Glutamyl 5-phosphate + NADPH + H+ (R03313, EC 1.2.1.41). Catalysed by glutamate-5-semialdehyde dehydrogenase: EXE58_14520.
Step 3: L-Glutamate 5-semialdehyde => (S)-1-Pyrroline-5-carboxylate. L-Glutamate 5-semialdehyde <=> (S)-1-Pyrroline-5-carboxylate + H2O (R03314). Non-enzymatic.
Step 4: (S)-1-Pyrroline-5-carboxylate => L-Proline. L-Proline + NADP+ <=> (S)-1-Pyrroline-5-carboxylate + NADPH + H+ (R01251, EC 1.5.1.2). Catalysed by pyrroline-5-carboxylate reductase: proC (EXE58_05345).

Arginine biosynthesis, ornithine => arginine (module M00844, complete in this genome)
Step 1: Carbamoyl phosphate + L-Ornithine => L-Citrulline. Carbamoyl phosphate + L-Ornithine <=> Orthophosphate + L-Citrulline (R01398, EC 2.1.3.3). Catalysed by ornithine carbamoyltransferase: argF (EXE58_17195).
Step 2: L-Citrulline + L-Aspartate => N-(L-Arginino)succinate. ATP + L-Citrulline + L-Aspartate <=> AMP + Diphosphate + N-(L-Arginino)succinate (R01954, EC 6.3.4.5). Catalysed by argininosuccinate synthase: argG (EXE58_17205).
Step 3: N-(L-Arginino)succinate => L-Arginine + Fumarate. N-(L-Arginino)succinate <=> Fumarate + L-Arginine (R01086, EC 4.3.2.1). Catalysed by argininosuccinate lyase: argH (EXE58_17210).

Methionine biosynthesis, aspartate => homoserine => methionine (module M00017, partly present)
Step 1: L-Aspartate => 4-Phospho-L-aspartate. Reaction R00480 (EXE58_06695), as in step 1 of module M00016.
Step 2: 4-Phospho-L-aspartate => L-Aspartate 4-semialdehyde. Reaction R02291 (EXE58_06690), as in step 2 of module M00016.
Step 3: L-Aspartate 4-semialdehyde => L-Homoserine. Reaction R01773 (EXE58_14160), as in step 3 of module M00018. Alternatively: Reaction R01775 (EXE58_14160), as in step 3 of module M00018.
Step 4: L-Homoserine => O-Succinyl-L-homoserine. Reaction R01777.
Step 5: O-Succinyl-L-homoserine => L-Cystathionine. O-Succinyl-L-homoserine + L-Cysteine <=> L-Cystathionine + Succinate (R03260, EC 2.5.1.48). Catalysed by cystathionine gamma-synthase: EXE58_01070, EXE58_03185.
Step 6: From the product of step 3: L-Homoserine => O-Phospho-L-homoserine. Reaction R01771 (EXE58_14170), as in step 4 of module M00018.
Step 7: O-Phospho-L-homoserine => L-Cystathionine. Reaction R13363.
Step 8: L-Cystathionine => L-Homocysteine. L-Cystathionine + H2O <=> L-Homocysteine + Ammonia + Pyruvate (R01286, EC 4.4.1.13). Catalysed by cysteine-S-conjugate beta-lyase: EXE58_08625.
Step 9: L-Homocysteine => L-Methionine. 5-Methyltetrahydrofolate + L-Homocysteine <=> Tetrahydrofolate + L-Methionine (R00946, EC 2.1.1.13). Catalysed by 5-methyltetrahydrofolate--homocysteine methyltransferase: metH (EXE58_17745).

Shikimate pathway, phosphoenolpyruvate + erythrose-4P => chorismate (module M00022, partly present)
Step 1: Phosphoenolpyruvate + D-Erythrose 4-phosphate => 2-Dehydro-3-deoxy-D-arabino-heptonate 7-phosphate. Phosphoenolpyruvate + D-Erythrose 4-phosphate + H2O <=> 2-Dehydro-3-deoxy-D-arabino-heptonate 7-phosphate + Orthophosphate (R01826, EC 2.5.1.54). Catalysed by 3-deoxy-7-phosphoheptulonate synthase: EXE58_00265.
Step 2: 2-Dehydro-3-deoxy-D-arabino-heptonate 7-phosphate => 3-Dehydroquinate. 2-Dehydro-3-deoxy-D-arabino-heptonate 7-phosphate <=> 3-Dehydroquinate + Orthophosphate (R03083, EC 4.2.3.4). Catalysed by 3-dehydroquinate synthase: EXE58_18405.
Step 3: 3-Dehydroquinate => 3-Dehydroshikimate. 3-Dehydroquinate <=> 3-Dehydroshikimate + H2O (R03084, EC 4.2.1.10). Catalysed by 3-dehydroquinate dehydratase II: EXE58_18400.
Step 4: 3-Dehydroshikimate => Shikimate. Reaction R02413.
Step 5: Shikimate => Shikimate 3-phosphate. ATP + Shikimate <=> ADP + Shikimate 3-phosphate (R02412, EC 2.7.1.71). Catalysed by shikimate kinase: EXE58_18410.
Step 6: Shikimate 3-phosphate => 5-O-(1-Carboxyvinyl)-3-phosphoshikimate. Phosphoenolpyruvate + Shikimate 3-phosphate <=> Orthophosphate + 5-O-(1-Carboxyvinyl)-3-phosphoshikimate (R03460, EC 2.5.1.19). Catalysed by 3-phosphoshikimate 1-carboxyvinyltransferase: aroA (EXE58_13995).
Step 7: 5-O-(1-Carboxyvinyl)-3-phosphoshikimate => Chorismate. 5-O-(1-Carboxyvinyl)-3-phosphoshikimate <=> Chorismate + Orthophosphate (R01714, EC 4.2.3.5). Catalysed by chorismate synthase: aroC (EXE58_18415).

Tryptophan biosynthesis, chorismate => tryptophan (module M00023, partly present)
Step 1: Chorismate => Anthranilate. Chorismate + Ammonia <=> Anthranilate + Pyruvate + H2O (R00985, EC 4.1.3.27). Catalysed by anthranilate synthase component II: EXE58_09280. Alternatively: Chorismate + L-Glutamine <=> Anthranilate + Pyruvate + L-Glutamate (R00986, EC 4.1.3.27). Catalysed by anthranilate synthase component II: EXE58_09280.
Step 2: Anthranilate => N-(5-Phospho-D-ribosyl)anthranilate. N-(5-Phospho-D-ribosyl)anthranilate + Diphosphate <=> Anthranilate + 5-Phospho-alpha-D-ribose 1-diphosphate (R01073, EC 2.4.2.18). Catalysed by anthranilate phosphoribosyltransferase: trpD (EXE58_00480).
Step 3: N-(5-Phospho-D-ribosyl)anthranilate <=> 1-(2-Carboxyphenylamino)-1-deoxy-D-ribulose 5-phosphate (R03509, EC 5.3.1.24). Catalysed by phosphoribosyl isomerase A: priA.
Step 4: 1-(2-Carboxyphenylamino)-1-deoxy-D-ribulose 5-phosphate => Indoleglycerol phosphate. 1-(2-Carboxyphenylamino)-1-deoxy-D-ribulose 5-phosphate <=> Indoleglycerol phosphate + CO2 + H2O (R03508, EC 4.1.1.48). Catalysed by indole-3-glycerol phosphate synthase: trpC (EXE58_16290).
Step 5: Indoleglycerol phosphate => L-Tryptophan. L-Serine + Indoleglycerol phosphate <=> L-Tryptophan + D-Glyceraldehyde 3-phosphate + H2O (R02722, EC 4.2.1.20). Catalysed by tryptophan synthase alpha chain: EXE58_16300; tryptophan synthase beta chain: trpB (EXE58_16295).

Phenylalanine biosynthesis, chorismate => phenylpyruvate => phenylalanine (module M00024, partly present)
Step 1: Chorismate <=> Prephenate (R01715, EC 5.4.99.5). Catalysed by chorismate mutase: aroH (EXE58_17330).
Step 2: Prephenate => Phenylpyruvate. Prephenate <=> Phenylpyruvate + H2O + CO2 (R01373, EC 4.2.1.51). Catalysed by prephenate dehydratase: EXE58_07890.
Step 3: Phenylpyruvate => L-Phenylalanine. L-Phenylalanine + 2-Oxoglutarate <=> Phenylpyruvate + L-Glutamate (R00694, EC 2.6.1.9). Catalysed by histidinol-phosphate aminotransferase: EXE58_09320, EXE58_14795, EXE58_19170.

Tyrosine biosynthesis, chorismate => HPP => tyrosine (module M00025, partly present)
Step 1: Chorismate => Prephenate. Reaction R01715 (aroH), as in step 1 of module M00024.
Step 2: Prephenate => 3-(4-Hydroxyphenyl)pyruvate. Prephenate + NAD+ <=> 3-(4-Hydroxyphenyl)pyruvate + CO2 + NADH + H+ (R01728, EC 1.3.1.12). Catalysed by prephenate dehydrogenase: EXE58_17335.
Step 3: 3-(4-Hydroxyphenyl)pyruvate => L-Tyrosine. L-Tyrosine + 2-Oxoglutarate <=> 3-(4-Hydroxyphenyl)pyruvate + L-Glutamate (R00734, EC 2.6.1.9). Catalysed by histidinol-phosphate aminotransferase: EXE58_09320, EXE58_14795, EXE58_19170.

Isoleucine biosynthesis, pyruvate => 2-oxobutanoate (module M00535, partly present)
Step 1: Pyruvate => (R)-2-Methylmalate. Reaction R07399.
Step 2: (R)-2-Methylmalate => 2-Methylmaleate. (R)-2-Methylmalate <=> 2-Methylmaleate + H2O (R03896, EC 4.2.1.35). Catalysed by 3-isopropylmalate/(R)-2-methylmalate dehydratase large subunit: leuC (EXE58_01110); 3-isopropylmalate/(R)-2-methylmalate dehydratase small subunit: leuD (EXE58_01105).
Step 3: 2-Methylmaleate => D-erythro-3-Methylmalate. 2-Methylmaleate + H2O <=> D-erythro-3-Methylmalate (R03898, EC 4.2.1.35). Catalysed by 3-isopropylmalate/(R)-2-methylmalate dehydratase large subunit: leuC; 3-isopropylmalate/(R)-2-methylmalate dehydratase small subunit: leuD.
Step 4: D-erythro-3-Methylmalate => 2-Oxobutanoate. 2-Oxobutanoate + CO2 + NADH + H+ <=> D-erythro-3-Methylmalate + NAD+ (R00994, EC 1.1.1.85). Catalysed by 3-isopropylmalate dehydrogenase: EXE58_01325.

Further reactions
  L-Threonine => 2-Oxobutanoate. L-Threonine <=> 2-Oxobutanoate + Ammonia (R00996, EC 4.3.1.19). Catalysed by threonine dehydratase: EXE58_03175, ilvA (EXE58_05005).
  L-Methionine => S-Adenosyl-L-methionine. Orthophosphate + Diphosphate + S-Adenosyl-L-methionine <=> ATP + L-Methionine + H2O (R00177, EC 2.5.1.6). Catalysed by S-adenosylmethionine synthetase: EXE58_17010.
  S-Adenosyl-L-homocysteine => S-Ribosyl-L-homocysteine. S-Adenosyl-L-homocysteine + H2O <=> S-Ribosyl-L-homocysteine + Adenine (R00194, EC 3.2.2.9). Catalysed by adenosylhomocysteine nucleosidase: EXE58_17835.
  D-Fructose 1,6-bisphosphate <=> D-Glyceraldehyde 3-phosphate. D-Fructose 1,6-bisphosphate <=> Glycerone phosphate + D-Glyceraldehyde 3-phosphate (R01068, EC 4.1.2.13). Catalysed by fructose-bisphosphate aldolase, class II: fbaA (EXE58_10015).
  L-Arogenate => L-Phenylalanine. L-Arogenate <=> L-Phenylalanine + H2O + CO2 (R00691, EC 4.2.1.51). Catalysed by prephenate dehydratase: EXE58_07890.
  O-Acetyl-L-serine + Hydrogen sulfide => L-Cysteine. O-Acetyl-L-serine + Hydrogen sulfide <=> L-Cysteine + Acetate (R00897, EC 2.5.1.47). Catalysed by cysteine synthase: EXE58_09765.
  L-Serine + L-Homocysteine => L-Cystathionine. L-Serine + L-Homocysteine <=> L-Cystathionine + H2O (R01290, EC 4.2.1.22). Catalysed by cystathionine beta-synthase: EXE58_03315.
  D-Ribose 5-phosphate => 5-Phospho-alpha-D-ribose 1-diphosphate. ATP + D-Ribose 5-phosphate <=> AMP + 5-Phospho-alpha-D-ribose 1-diphosphate (R01049, EC 2.7.6.1). Catalysed by ribose-phosphate pyrophosphokinase: EXE58_03640.
  N6-(L-1,3-Dicarboxypropyl)-L-lysine => L-Lysine. N6-(L-1,3-Dicarboxypropyl)-L-lysine + NAD+ + H2O <=> L-Lysine + 2-Oxoglutarate + NADH + H+ (R00715, EC 1.5.1.7). Catalysed by saccharopine dehydrogenase (NAD+, L-lysine forming): EXE58_03105.
  3-Methyl-2-oxobutanoic acid => alpha-Isopropylmalate. alpha-Isopropylmalate + CoA <=> Acetyl-CoA + 3-Methyl-2-oxobutanoic acid + H2O (R01213, EC 2.3.3.13). Catalysed by 2-isopropylmalate synthase: EXE58_01285, leuA (EXE58_14865).
  alpha-Isopropylmalate => (2R,3S)-3-Isopropylmalate. (2R,3S)-3-Isopropylmalate <=> alpha-Isopropylmalate (R10170, EC 4.2.1.33). Catalysed by 3-isopropylmalate/(R)-2-methylmalate dehydratase large subunit: leuC; 3-isopropylmalate/(R)-2-methylmalate dehydratase small subunit: leuD.
  (2R,3S)-3-Isopropylmalate => 4-Methyl-2-oxopentanoate. (2R,3S)-3-Isopropylmalate + NAD+ <=> 4-Methyl-2-oxopentanoate + CO2 + NADH + H+ (R10052, EC 1.1.1.85). Catalysed by 3-isopropylmalate dehydrogenase: EXE58_01325.
  L-Aspartate => L-Asparagine. ATP + L-Aspartate + L-Glutamine + H2O <=> AMP + Diphosphate + L-Asparagine + L-Glutamate (R00578, EC 6.3.5.4). Catalysed by asparagine synthase (glutamine-hydrolysing): asnB (EXE58_03465), EXE58_03570.
  L-Glutamate => L-Glutamine. ATP + L-Glutamate + Ammonia <=> ADP + Orthophosphate + L-Glutamine (R00253, EC 6.3.1.2). Catalysed by glutamine synthetase: glnA (EXE58_15875).
  L-Glutamine => L-Glutamate. 2 L-Glutamate + NADP+ <=> L-Glutamine + 2-Oxoglutarate + NADPH + H+ (R00114, EC 1.4.1.13). Catalysed by glutamate synthase (NADPH) large chain: gltB (EXE58_16315); glutamate synthase (NADPH) small chain: EXE58_16320.
  L-Threonine <=> Glycine. L-Threonine <=> Glycine + Acetaldehyde (R00751, EC 4.1.2.48). Catalysed by threonine aldolase: EXE58_00260.
  Glycine <=> L-Serine. 5,10-Methylenetetrahydrofolate + Glycine + H2O <=> Tetrahydrofolate + L-Serine (R00945, EC 2.1.2.1). Catalysed by glycine hydroxymethyltransferase: EXE58_16200.
  L-Serine => Pyruvate. L-Serine <=> Pyruvate + Ammonia (R00220, EC 4.3.1.19). Catalysed by threonine dehydratase: EXE58_03175, ilvA.
  2-Oxoglutarate <=> L-Glutamate. L-Alanine + 2-Oxoglutarate <=> Pyruvate + L-Glutamate (R00258, EC 2.6.1.2). Catalysed by alanine-synthesizing transaminase: EXE58_08065.
  (S)-1-Pyrroline-5-carboxylate => L-Proline. L-Proline + NAD+ <=> (S)-1-Pyrroline-5-carboxylate + NADH + H+ (R01248, EC 1.5.1.2). Catalysed by pyrroline-5-carboxylate reductase: proC.
  O-Phospho-L-serine => L-Cysteine. O-Phospho-L-serine + Hydrogen sulfide <=> L-Cysteine + Orthophosphate (R07274, EC 2.5.1.47). Catalysed by cysteine synthase: EXE58_09765.
  L-Histidinol => L-Histidine. L-Histidinol + 2 NAD+ + H2O <=> L-Histidine + 2 NADH + 2 H+ (R01158, EC 1.1.1.23). Catalysed by histidinol dehydrogenase: hisD.
  L-Leucine <=> 4-Methyl-2-oxopentanoate. L-Leucine + 2-Oxoglutarate <=> 4-Methyl-2-oxopentanoate + L-Glutamate (R01090, EC 2.6.1.42). Catalysed by branched-chain amino acid aminotransferase: EXE58_01320, EXE58_16270.

Modules complete in this genome
  Valine/isoleucine biosynthesis, pyruvate => valine / 2-oxobutanoate => isoleucine (M00019)
  Serine biosynthesis, glycerate-3P => serine (M00020)
  Histidine biosynthesis, PRPP => histidine (M00026)
  Ornithine biosynthesis, glutamate => ornithine (M00028)
  Citrate cycle, first carbon oxidation, oxaloacetate => 2-oxoglutarate (M00010)
  Glycolysis, core module involving three-carbon compounds (M00002)
  PRPP biosynthesis, ribose-5P => PRPP (M00005)
  Pentose phosphate pathway, non-oxidative phase, fructose-6P => ribose-5P (M00007)
  Proline biosynthesis, glutamate => proline (M00015)
  Lysine biosynthesis, succinyl-DAP pathway, aspartate => lysine (M00016)
  Threonine biosynthesis, aspartate => homoserine => threonine (M00018)
  Isoleucine biosynthesis, threonine => 2-oxobutanoate => isoleucine (M00570)
  Leucine biosynthesis, 2-oxoisovalerate => 2-oxoisocaproate (M00432)
  Arginine biosynthesis, ornithine => arginine (M00844)
